gapfilled_cpd00048_c0 (C-CoMP-STC/GEM-mit1002): Synthesis and degradation of ketone bodies
Organism: an organism or community that the file does not name
3 reactions and 4 genes.
The model file names no subsystems; reactions are grouped by the subsystem or pathway that their identifiers have in BiGG, VMH, KEGG or MetaCyc, so a group may be only a fragment of its pathway.

1. (R)-3-Hydroxybutanoate:NAD+ oxidoreductase (rxn00992_c0), EC 1.1.1.30
   NAD + (R)-3-Hydroxybutanoate <-> NADH + H+ + Acetoacetate  (cytosol)
   Genes: 1395

2. succinyl-CoA:acetoacetate CoA-transferase (rxn00290_c0), EC 2.8.3.5
   Succinyl-CoA + Acetoacetate <-> Succinate + Acetoacetyl-CoA  (cytosol)
   Genes: 1922 or 1921

3. (S)-3-hydroxy-3-methylglutaryl-CoA acetoacetate-lyase (acetyl-CoA-forming) (rxn00991_c0), EC 4.1.3.4
   HMG-CoA <-> Acetyl-CoA + Acetoacetate  (cytosol)
   Genes: 1601